One subsystem of bin18.mdl (vicru93/Community-scale-metabolic-modelling-in-AD), a genome-scale metabolic model of an organism or community that the file does not name: 4 reactions and 12 genes.
The model file names no subsystems; reactions are grouped by the subsystem or pathway that their identifiers have in BiGG, VMH, KEGG or MetaCyc, so a group may be only a fragment of its pathway.

1. carbonate hydro-lyase (carbon-dioxide-forming), EC 4.2.1.1
   H+ + H2CO3 <=> H2O + CO2  (cytosol)
   Genes: bin18.fa_assembly.RAST.CDS.1713_mRNA and bin18.fa_assembly.RAST.CDS.1713

2. ammonia:NAD+ oxidoreductase, EC 1.7.1.10, 1.7.99.1
   H2O + NAD + NH3 <=> NADH + 2 H+ + Hydroxylamine  (cytosol)
   Genes: bin18.fa_assembly.RAST.CDS.657 and bin18.fa_assembly.RAST.CDS.657_mRNA

3. reduced ferredoxin:dinitrogen oxidoreductase (ATP-hydrolysing), EC 1.18.6.1
   16 H2O + 16 ATP + N2 + 8 Reducedferredoxin => 16 ADP + 16 Phosphate + 2 NH3 + 6 H+ + 8 Oxidizedferredoxin + H2  (cytosol)
   Genes: bin18.fa_assembly.RAST.CDS.1282_mRNA and bin18.fa_assembly.RAST.CDS.1286_mRNA and bin18.fa_assembly.RAST.CDS.1282 and bin18.fa_assembly.RAST.CDS.1283_mRNA and bin18.fa_assembly.RAST.CDS.2161 and bin18.fa_assembly.RAST.CDS.1286 and bin18.fa_assembly.RAST.CDS.2161_mRNA and bin18.fa_assembly.RAST.CDS.1283

4. carbamate hydro-lyase, EC 3.5.1.110, 4.2.1.104
   2 H+ + Carbamate => CO2 + NH3  (cytosol)

Genes: bin18.fa_assembly.RAST.CDS.1713_mRNA, bin18.fa_assembly.RAST.CDS.1713, bin18.fa_assembly.RAST.CDS.657, bin18.fa_assembly.RAST.CDS.657_mRNA, bin18.fa_assembly.RAST.CDS.1282_mRNA, bin18.fa_assembly.RAST.CDS.1286_mRNA, bin18.fa_assembly.RAST.CDS.1282, bin18.fa_assembly.RAST.CDS.1283_mRNA, bin18.fa_assembly.RAST.CDS.2161, bin18.fa_assembly.RAST.CDS.1286, bin18.fa_assembly.RAST.CDS.2161_mRNA, bin18.fa_assembly.RAST.CDS.1283

Subsystem: Nitrogen metabolism